One subsystem of AGORA 1.03 Atopobium rimae ATCC 49626, a genome-scale metabolic model of Atopobium rimae ATCC 49626: 6 reactions and 2 genes.

1. L,L-diaminopimelate aminotransferase
   LL-2,6-Diaminoheptanedioate + 2-Oxoglutarate <=> L-glutamate(1-) + H2O + H+ + 2,3,4,5-Tetrahydrodipicolinate  (cytosol)

2. Dihydrodipicolinate reductase (NADPH), reversible
   2,3-Dihydrodipicolinate + H+ + NADPH <=> NADP+ + 2,3,4,5-Tetrahydrodipicolinate  (cytosol)

3. Lysine biosynthesis AAA pathway 2/AcetylCoA to Lysine
   N2-Acetyl-L-aminoadipyl-delta-phosphate + NADPH => N2-Acetyl-L-aminoadipate semialdehyde + NADP+ + phosphate  (cytosol)
   Genes: g.2245.peg.532

4. diaminopimelate epimerase, EC 5.1.1.7
   LL-2,6-Diaminoheptanedioate <=> meso-2,6-Diaminoheptanedioate  (cytosol)

5. diaminopimelate decarboxylase, EC 4.1.1.20
   meso-2,6-Diaminoheptanedioate + H+ => CO2 + L-lysinium(1+)  (cytosol)
   Genes: g.2245.peg.41

6. L-2-Amino-6-oxopimelate conversion to 2,3,4,5-Tetrahydrodipicolinate (spontaneous)
   L-2-Amino-6-oxopimelate => H2O + H+ + 2,3,4,5-Tetrahydrodipicolinate  (cytosol)
   Genes: unknown gene

Genes: g.2245.peg.532, g.2245.peg.41

Subsystem: Lysine metabolism